GCA_000024265.1 (dienerlab/2026_strain_course): glutaryl-CoA degradation
Organism: an organism or community that the file does not name
5 reactions and 4 genes.

1. Glutaryl-CoA:(acceptor) 2,3-oxidoreductase (decarboxylating), EC 1.3.8.6
   H+ + FAD + Glutaryl-CoA → CO2 + FADH2 + Crotonyl-CoA  (cytosol)
   Genes: CP001726_1_1815 or CP001726_1_1850 or CP001726_1_1856

2. (S)-3-Hydroxybutanoyl-CoA hydro-lyase, EC 4.2.1.55
   (S)-3-Hydroxybutyryl-CoA ⇌ H2O + Crotonyl-CoA  (cytosol)
   Genes: CP001726_1_3094

3. (3R)-3-Hydroxybutanoyl-CoA hydro-lyase, EC 4.2.1.55
   (R)-3-Hydroxybutanoyl-CoA ⇌ H2O + Crotonyl-CoA  (cytosol)
   Genes: CP001726_1_3094

4. rxn03874, EC 4.2.1.55
   H2O + H+ + Crotonyl-CoA ⇌ 3-Hydroxybutanoyl-CoA  (cytosol)
   Genes: CP001726_1_3094

5. Glutaconyl-1-CoA carboxy-lyase, EC 1.3.8.6
   Glutaconyl-1-CoA → CO2 + Crotonyl-CoA  (cytosol)
   Genes: CP001726_1_1815 or CP001726_1_1850 or CP001726_1_1856

Genes: CP001726_1_1815, CP001726_1_1850, CP001726_1_1856, CP001726_1_3094